A KEGG organism pathway
Organism: Chryseobacterium taihuense (Prokaryotes > Bacteria > Bacteroidota > Chryseobacterium)
Projected from a reference pathway through KEGG orthologs, so not all of it need apply to this organism.
Only part of this genome's gene assignments is listed here. (part 4 of 6)

## Reaction sequence 53
Step 1: Phosphoenolpyruvate <=> Oxaloacetate. Orthophosphate + Oxaloacetate <=> H2O + Phosphoenolpyruvate + CO2 (R00345, EC 4.1.1.31). Catalysed by phosphoenolpyruvate carboxylase: ppc (NCTC12078_00551).
Step 2: Oxaloacetate <=> L-Aspartate. L-Aspartate + 2-Oxoglutarate <=> Oxaloacetate + L-Glutamate (R00355, EC 2.6.1.1). Catalysed by aspartate aminotransferase: NCTC12078_00653, NCTC12078_00700, aspC.
Step 3: L-Aspartate <=> Oxaloacetate. Reaction R00355 (NCTC12078_00653, NCTC12078_00700, aspC), as in step 2 of reaction sequence 53.
Step 4: Oxaloacetate <=> Phosphoenolpyruvate. Reaction R00341 (pckA), as in step 1 of reaction sequence 7.

## Reaction sequence 54 (genes listed for only part of it)
Step 1: 1,6-Anhydro-N-acetyl-beta-muramate <=> N-Acetylmuramic acid 6-phosphate. ATP + 1,6-Anhydro-N-acetyl-beta-muramate + H2O <=> ADP + N-Acetylmuramic acid 6-phosphate (R12755, EC 2.7.1.170). Catalysed by anhydro-N-acetylmuramic acid kinase: anmK (NCTC12078_01105).
Step 2: N-Acetylmuramic acid 6-phosphate <=> N-Acetylmuramate. Reaction R11785.
Step 3: N-Acetylmuramate <=> N-Acetylmuramic acid alpha-1-phosphate. N-Acetylmuramate + ATP <=> N-Acetylmuramic acid alpha-1-phosphate + ADP (R11024, EC 2.7.1.221). Catalysed by N-acetylmuramate 1-kinase: NCTC12078_02605.
Step 4: N-Acetylmuramic acid alpha-1-phosphate <=> UDP-N-acetylmuramate. N-Acetylmuramic acid alpha-1-phosphate + UTP <=> UDP-N-acetylmuramate + Diphosphate (R11025, EC 2.7.7.99). Catalysed by N-acetyl-alpha-D-muramate 1-phosphate uridylyltransferase: rfbF (NCTC12078_02603).

## Reaction sequence 55 (genes listed for only part of it)
Step 1: 3-Phospho-D-glycerate <=> 3-Phosphonooxypyruvate. 3-Phospho-D-glycerate + NAD+ <=> 3-Phosphonooxypyruvate + NADH + H+ (R01513, EC 1.1.1.95). Catalysed by D-3-phosphoglycerate dehydrogenase / 2-oxoglutarate reductase: serA_1 (NCTC12078_00624), serA_2 (NCTC12078_01149), vanH (NCTC12078_01908).
Step 2: 3-Phosphonooxypyruvate <=> O-Phospho-L-serine. O-Phospho-L-serine + 2-Oxoglutarate <=> 3-Phosphonooxypyruvate + L-Glutamate (R04173, EC 2.6.1.52). Catalysed by phosphoserine aminotransferase: serC (NCTC12078_00623).
Step 3: O-Phospho-L-serine <=> L-Serine. Reaction R00582.

## Reaction sequence 56 (genes listed for only part of it)
Step 1: Propanoyl-CoA <=> (S)-Methylmalonyl-CoA. Reaction R01859.
Step 2: (S)-Methylmalonyl-CoA <=> (R)-Methylmalonyl-CoA. (R)-Methylmalonyl-CoA <=> (S)-Methylmalonyl-CoA (R02765, EC 5.1.99.1). Catalysed by methylmalonyl-CoA/ethylmalonyl-CoA epimerase: NCTC12078_00147.
Step 3: (R)-Methylmalonyl-CoA <=> Succinyl-CoA (R00833, EC 5.4.99.2). Catalysed by methylmalonyl-CoA mutase: scpA_1 (NCTC12078_00812), mutB (NCTC12078_02559).

## Reaction sequence 57
Step 1: Starch <=> D-Glucose 1-phosphate. Starch + Orthophosphate <=> Amylose + D-Glucose 1-phosphate (R02111, EC 2.4.1.1). Catalysed by glycogen phosphorylase: NCTC12078_01441; 4-alpha-glucanotransferase: malQ (NCTC12078_01534).
Step 2: D-Glucose 1-phosphate <=> D-Glucose 6-phosphate (R08639, EC 5.4.2.2). Catalysed by phosphoglucomutase: pgcA (NCTC12078_00655).

## Reaction sequence 58 (genes listed for only part of it)
Step 1: GMP <=> Guanosine. GMP + H2O <=> Guanosine + Orthophosphate (R01227, EC 3.1.3.5). Catalysed by 5'-nucleotidase: yfkN (NCTC12078_03204); 5'/3'-nucleotidase: surE (NCTC12078_02284).
Step 2: Guanosine <=> Guanine. Guanosine + Orthophosphate <=> Guanine + alpha-D-Ribose 1-phosphate (R02147, EC 2.4.2.1). Catalysed by purine-nucleoside phosphorylase: deoD (NCTC12078_01451).
Step 3: Guanine <=> Xanthine. Reaction R01676.
Step 4: Xanthine <=> Urate. Reaction R02103 or R02107.

## Reaction sequence 59 (genes listed for only part of it)
Step 1: UDP-N-acetyl-alpha-D-glucosamine <=> UDP-N-acetyl-2-amino-2-deoxy-D-glucuronate. UDP-N-acetyl-alpha-D-glucosamine + 2 NAD+ + H2O <=> UDP-N-acetyl-2-amino-2-deoxy-D-glucuronate + 2 NADH + 2 H+ (R00421, EC 1.1.1.136). Catalysed by UDP-N-acetyl-D-glucosamine/UDP-N-acetyl-D-galactosamine dehydrogenase: tuaD_1 (NCTC12078_01319).
Step 2: UDP-N-acetyl-2-amino-2-deoxy-D-glucuronate <=> UDP-N-acetyl-D-galactosaminuronic acid. Reaction R08706.
Step 3: From the substrate of step 1: UDP-N-acetyl-alpha-D-glucosamine <=> UDP-N-acetyl-D-galactosamine. Reaction R00418.
Step 4: UDP-N-acetyl-D-galactosamine <=> UDP-N-acetyl-D-galactosaminuronic acid. UDP-N-acetyl-D-galactosamine + 2 NAD+ + H2O <=> UDP-N-acetyl-D-galactosaminuronic acid + 2 NADH + 2 H+ (R06894, EC 1.1.1.-). Catalysed by UDP-N-acetyl-D-glucosamine/UDP-N-acetyl-D-galactosamine dehydrogenase: tuaD_1.

## Reaction sequence 60 (genes listed for only part of it)
Step 1: Lycopene <=> gamma-Carotene. Reaction R05341.
Step 2: gamma-Carotene <=> beta-Carotene. Reaction R03824.
Step 3: beta-Carotene => beta-Cryptoxanthin. beta-Carotene + 2 Reduced ferredoxin + H+ + Oxygen <=> beta-Cryptoxanthin + 2 Oxidized ferredoxin + H2O (R07558, EC 1.14.15.24). Catalysed by beta-carotene 3-hydroxylase: NCTC12078_00726.
Step 4: beta-Cryptoxanthin => Zeaxanthin. beta-Cryptoxanthin + 2 Reduced ferredoxin + H+ + Oxygen <=> Zeaxanthin + 2 Oxidized ferredoxin + H2O (R07559, EC 1.14.15.24). Catalysed by beta-carotene 3-hydroxylase: NCTC12078_00726.

## Further reactions
* (S)-3-Hydroxyhexadecanoyl-CoA <=> 3-Oxopalmitoyl-CoA. (S)-3-Hydroxyhexadecanoyl-CoA + NAD+ <=> 3-Oxopalmitoyl-CoA + NADH + H+ (R04737, EC 1.1.1.35). Catalysed by 3-hydroxyacyl-CoA dehydrogenase: NCTC12078_00519.
* 3-Oxopalmitoyl-CoA <=> Tetradecanoyl-CoA + Acetyl-CoA. Tetradecanoyl-CoA + Acetyl-CoA <=> CoA + 3-Oxopalmitoyl-CoA (R03991, EC 2.3.1.16). Catalysed by acetyl-CoA acyltransferase: fadA.
* (S)-3-Hydroxytetradecanoyl-CoA <=> 3-Oxotetradecanoyl-CoA. (S)-3-Hydroxytetradecanoyl-CoA + NAD+ <=> 3-Oxotetradecanoyl-CoA + NADH (R04739, EC 1.1.1.35). Catalysed by 3-hydroxyacyl-CoA dehydrogenase: NCTC12078_00519.
* 3-Oxotetradecanoyl-CoA <=> Lauroyl-CoA + Acetyl-CoA. Lauroyl-CoA + Acetyl-CoA <=> CoA + 3-Oxotetradecanoyl-CoA (R03858, EC 2.3.1.16). Catalysed by acetyl-CoA acyltransferase: fadA.
* (S)-3-Hydroxydodecanoyl-CoA <=> 3-Oxododecanoyl-CoA. (S)-3-Hydroxydodecanoyl-CoA + NAD+ <=> 3-Oxododecanoyl-CoA + NADH + H+ (R04741, EC 1.1.1.35). Catalysed by 3-hydroxyacyl-CoA dehydrogenase: NCTC12078_00519.
* 3-Oxododecanoyl-CoA <=> Decanoyl-CoA + Acetyl-CoA. Decanoyl-CoA + Acetyl-CoA <=> CoA + 3-Oxododecanoyl-CoA (R04742, EC 2.3.1.16). Catalysed by acetyl-CoA acyltransferase: fadA.
* (S)-Hydroxydecanoyl-CoA <=> 3-Oxodecanoyl-CoA. (S)-Hydroxydecanoyl-CoA + NAD+ <=> 3-Oxodecanoyl-CoA + NADH + H+ (R04743, EC 1.1.1.35). Catalysed by 3-hydroxyacyl-CoA dehydrogenase: NCTC12078_00519.
* 3-Oxodecanoyl-CoA <=> Octanoyl-CoA + Acetyl-CoA. Octanoyl-CoA + Acetyl-CoA <=> CoA + 3-Oxodecanoyl-CoA (R03778, EC 2.3.1.16). Catalysed by acetyl-CoA acyltransferase: fadA.
* (S)-3-Hydroxyoctanoyl-CoA <=> 3-Oxooctanoyl-CoA. (S)-3-Hydroxyoctanoyl-CoA + NAD+ <=> 3-Oxooctanoyl-CoA + NADH + H+ (R04745, EC 1.1.1.35). Catalysed by 3-hydroxyacyl-CoA dehydrogenase: NCTC12078_00519.
* 3-Oxooctanoyl-CoA <=> Hexanoyl-CoA + Acetyl-CoA. Hexanoyl-CoA + Acetyl-CoA <=> CoA + 3-Oxooctanoyl-CoA (R04747, EC 2.3.1.16). Catalysed by acetyl-CoA acyltransferase: fadA.
* (S)-Hydroxyhexanoyl-CoA <=> 3-Oxohexanoyl-CoA. (S)-Hydroxyhexanoyl-CoA + NAD+ <=> 3-Oxohexanoyl-CoA + NADH + H+ (R04748, EC 1.1.1.35). Catalysed by 3-hydroxyacyl-CoA dehydrogenase: NCTC12078_00519.
* 3-Oxohexanoyl-CoA <=> Butanoyl-CoA + Acetyl-CoA. Acetyl-CoA + Butanoyl-CoA <=> CoA + 3-Oxohexanoyl-CoA (R01177, EC 2.3.1.16, 2.3.1.9). Catalysed by acetyl-CoA C-acetyltransferase: thlA; acetyl-CoA acyltransferase: fadA.
* Crotonoyl-CoA <=> (S)-3-Hydroxybutanoyl-CoA. (S)-3-Hydroxybutanoyl-CoA <=> Crotonoyl-CoA + H2O (R03026, EC 4.2.1.150). Catalysed by short-chain-enoyl-CoA hydratase: echA8_1 (NCTC12078_01915).
* (S)-3-Hydroxybutanoyl-CoA <=> Acetoacetyl-CoA. (S)-3-Hydroxybutanoyl-CoA + NAD+ <=> Acetoacetyl-CoA + NADH + H+ (R01975, EC 1.1.1.35). Catalysed by 3-hydroxyacyl-CoA dehydrogenase: NCTC12078_00519.
* 3-Oxo-OPC8-CoA <=> OPC6-CoA. OPC6-CoA + Acetyl-CoA <=> CoA + 3-Oxo-OPC8-CoA (R07891, EC 2.3.1.16). Catalysed by acetyl-CoA acyltransferase: fadA.
* 3-Oxo-OPC6-CoA <=> OPC4-CoA. OPC4-CoA + Acetyl-CoA <=> CoA + 3-Oxo-OPC6-CoA (R07895, EC 2.3.1.16). Catalysed by acetyl-CoA acyltransferase: fadA.
* 3-Oxo-OPC4-CoA <=> (+)-7-Isojasmonic acid CoA. (+)-7-Isojasmonic acid CoA + Acetyl-CoA <=> CoA + 3-Oxo-OPC4-CoA (R07899, EC 2.3.1.16). Catalysed by acetyl-CoA acyltransferase: fadA.
* (2S)-Ethylmalonyl-CoA <=> (2R)-Ethylmalonyl-CoA (R09979, EC 5.1.99.1). Catalysed by methylmalonyl-CoA/ethylmalonyl-CoA epimerase: NCTC12078_00147.
* 2-Oxoglutarate <=> L-Glutamate. L-Glutamate + NADP+ + H2O <=> 2-Oxoglutarate + Ammonia + NADPH + H+ (R00248, EC 1.4.1.4). Catalysed by glutamate dehydrogenase (NADP+): gdh (NCTC12078_02416).
* D-Erythrose 4-phosphate + Glycerone phosphate <=> Sedoheptulose 1,7-bisphosphate. Sedoheptulose 1,7-bisphosphate <=> Glycerone phosphate + D-Erythrose 4-phosphate (R01829, EC 4.1.2.13). Catalysed by fructose-bisphosphate aldolase, class II: fba.
* 5'-Methylthioadenosine <=> 5-Methylthio-D-ribose. 5'-Methylthioadenosine + H2O <=> Adenine + 5-Methylthio-D-ribose (R01401, EC 3.2.2.9). Catalysed by adenosylhomocysteine nucleosidase: mtnN (NCTC12078_00617).
* (S)-3-Methyl-2-oxopentanoic acid <=> L-Isoleucine. L-Isoleucine + 2-Oxoglutarate <=> (S)-3-Methyl-2-oxopentanoic acid + L-Glutamate (R02199, EC 2.6.1.42). Catalysed by branched-chain amino acid aminotransferase: ilvK.
* 5-Oxopentanoate <=> Glutarate. 5-Oxopentanoate + NAD+ + H2O <=> Glutarate + NADH + H+ (R02401, EC 1.2.1.20). Catalysed by succinate-semialdehyde dehydrogenase / glutarate-semialdehyde dehydrogenase: sad (NCTC12078_02860).
* Glutaryl-CoA <=> Crotonoyl-CoA. Glutaryl-CoA + Electron-transferring flavoprotein <=> Crotonoyl-CoA + Reduced electron-transferring flavoprotein + CO2 (R02488, EC 1.3.8.6). Catalysed by glutaryl-CoA dehydrogenase: NCTC12078_00578, NCTC12078_02583.
* L-2-Aminoadipate 6-semialdehyde <=> L-2-Aminoadipate (R13037). Catalysed by L-aminoadipate-semialdehyde dehydrogenase: gabD (NCTC12078_00690).
* alpha-D-Glucose 6-phosphate <=> beta-D-Glucose 6-phosphate (R02739, EC 5.3.1.9). Catalysed by glucose-6-phosphate isomerase: pgi.
* Uridine <=> alpha-D-Ribose 1-phosphate. Uridine + Orthophosphate <=> Uracil + alpha-D-Ribose 1-phosphate (R01876, EC 2.4.2.3). Catalysed by uridine phosphorylase: udp (NCTC12078_00366).
* Thiamin monophosphate <=> Thiamin diphosphate. ATP + Thiamin monophosphate <=> ADP + Thiamin diphosphate (R00617, EC 2.7.4.16). Catalysed by thiamine-monophosphate kinase: thiL (NCTC12078_02387).
* 2-Methoxy-6-all-trans-polyprenyl-1,4-benzoquinol <=> 5-Methoxy-2-methyl-3-(all-trans-polyprenyl)benzene-1,4-diol. S-Adenosyl-L-methionine + 2-Methoxy-6-all-trans-polyprenyl-1,4-benzoquinol <=> S-Adenosyl-L-homocysteine + 5-Methoxy-2-methyl-3-(all-trans-polyprenyl)benzene-1,4-diol (R09737, EC 2.1.1.201). Catalysed by demethylmenaquinone methyltransferase / 2-methoxy-6-polyprenyl-1,4-benzoquinol methylase: ubiE_1.
* Cob(II)yrinate a,c diamide <=> Adenosyl cobyrinate a,c diamide. 2 ATP + 2 Cob(II)yrinate a,c diamide + [Reduced NADPH---hemoprotein reductase] <=> 2 Triphosphate + 2 Adenosyl cobyrinate a,c diamide + [Oxidized NADPH---hemoprotein reductase] (R12184, EC 2.5.1.17). Catalysed by cob(I)alamin adenosyltransferase: yvqK (NCTC12078_00062).
* 2-Hydroxy-6-ketononatrienedioate <=> 2-Hydroxy-2,4-pentadienoate. 2-Hydroxy-6-ketononatrienedioate + H2O <=> 2-Hydroxy-2,4-pentadienoate + Fumarate (R06789, EC 3.7.1.14). Catalysed by 2-hydroxy-6-oxonona-2,4-dienedioate hydrolase: hsaD (NCTC12078_02044).
* Coproporphyrin III <=> Fe-coproporphyrin III. Fe-coproporphyrin III + 2 H+ <=> Coproporphyrin III + Fe2+ (R11329, EC 4.99.1.9). Catalysed by protoporphyrin/coproporphyrin ferrochelatase: hemH.
* (Z)-But-2-ene-1,2,3-tricarboxylate <=> (2S,3R)-3-Hydroxybutane-1,2,3-tricarboxylate. (2S,3R)-3-Hydroxybutane-1,2,3-tricarboxylate <=> (Z)-But-2-ene-1,2,3-tricarboxylate + H2O (R04425, EC 4.2.1.99). Catalysed by aconitate hydratase 2 / 2-methylisocitrate dehydratase: acnB; aconitate hydratase A / 2-methylisocitrate dehydratase: acn.
* L-Leucine <=> 4-Methyl-2-oxopentanoate. L-Leucine + 2-Oxoglutarate <=> 4-Methyl-2-oxopentanoate + L-Glutamate (R01090, EC 2.6.1.42). Catalysed by branched-chain amino acid aminotransferase: ilvK.
* 4-Methyl-2-oxopentanoate + Thiamin diphosphate <=> 3-Methyl-1-hydroxybutyl-ThPP + CO2 (R07601, EC 1.2.4.4). Catalysed by 2-oxoisovalerate dehydrogenase E1 component: bfmBAB_1 (NCTC12078_01287).
* 3-Methyl-1-hydroxybutyl-ThPP + Enzyme N6-(lipoyl)lysine <=> [Dihydrolipoyllysine-residue (2-methylpropanoyl)transferase] S-(3-methylbutanoyl)dihydrolipoyllysine + Thiamin diphosphate (R07602, EC 1.2.4.4). Catalysed by 2-oxoisovalerate dehydrogenase E1 component: bfmBAB_1.
* 3-Methylcrotonyl-CoA <=> 3-Methylglutaconyl-CoA. ATP + 3-Methylcrotonyl-CoA + HCO3- <=> ADP + Orthophosphate + 3-Methylglutaconyl-CoA (R04138, EC 6.4.1.4). Catalysed by 3-methylcrotonyl-CoA carboxylase beta subunit: accD5 (NCTC12078_03107).
* (S)-3-Hydroxy-3-methylglutaryl-CoA <=> Acetoacetate. (S)-3-Hydroxy-3-methylglutaryl-CoA <=> Acetyl-CoA + Acetoacetate (R01360, EC 4.1.3.4). Catalysed by hydroxymethylglutaryl-CoA lyase: yngG (NCTC12078_02390).
* L-Galactose <=> L-Galactono-1,4-lactone. L-Galactose + NAD+ <=> L-Galactono-1,4-lactone + NADH + H+ (R07675, EC 1.1.1.122). Catalysed by D-threo-aldose 1-dehydrogenase: pld1 (NCTC12078_00285).
* 2-Phospho-4-(cytidine 5'-diphospho)-2-C-methyl-D-erythritol <=> 2-C-Methyl-D-erythritol 2,4-cyclodiphosphate. 2-Phospho-4-(cytidine 5'-diphospho)-2-C-methyl-D-erythritol <=> 2-C-Methyl-D-erythritol 2,4-cyclodiphosphate + CMP (R05637, EC 4.6.1.12). Catalysed by 2-C-methyl-D-erythritol 2,4-cyclodiphosphate synthase: NCTC12078_01406.
* Coenzyme M 7-mercaptoheptanoylthreonine-phosphate heterodisulfide <=> Coenzyme B + Coenzyme M. Coenzyme M 7-mercaptoheptanoylthreonine-phosphate heterodisulfide + Dihydromethanophenazine <=> Coenzyme B + Coenzyme M + Methanophenazine (R04540, EC 1.8.98.1). Catalysed by heterodisulfide reductase subunit D: NCTC12078_02590.
* Indoleglycerol phosphate <=> Indole. Indoleglycerol phosphate <=> Indole + D-Glyceraldehyde 3-phosphate (R02340, EC 4.2.1.20). Catalysed by tryptophan synthase alpha chain: trpA; tryptophan synthase beta chain: trpB.
* Acetate <=> Acetyl-CoA. ATP + Acetate + CoA <=> AMP + Diphosphate + Acetyl-CoA (R00235, EC 6.2.1.1). Catalysed by acetyl-CoA synthetase: acsA_1 (NCTC12078_00436).
* L-Gulonate <=> L-Gulono-1,4-lactone. L-Gulono-1,4-lactone + H2O <=> L-Gulonate (R02933, EC 3.1.1.17). Catalysed by gluconolactonase: gnl (NCTC12078_00943).
* 5,10-Methylenetetrahydrofolate <=> 5-Methyltetrahydrofolate. 5-Methyltetrahydrofolate + NAD+ <=> 5,10-Methylenetetrahydrofolate + NADH + H+ (R07168, EC 1.5.1.54). Catalysed by methylenetetrahydrofolate reductase (NADH): metF (NCTC12078_01613).
* 2-Oxo-3-hydroxy-4-phosphobutanoate <=> O-Phospho-4-hydroxy-L-threonine. O-Phospho-4-hydroxy-L-threonine + 2-Oxoglutarate <=> 2-Oxo-3-hydroxy-4-phosphobutanoate + L-Glutamate (R05085, EC 2.6.1.52). Catalysed by phosphoserine aminotransferase: serC.
* 3-Amino-2-oxopropyl phosphate <=> Pyridoxine phosphate. 3-Amino-2-oxopropyl phosphate + 1-Deoxy-D-xylulose 5-phosphate <=> Pyridoxine phosphate + Orthophosphate + 2 H2O (R05838, EC 2.6.99.2). Catalysed by pyridoxine 5-phosphate synthase: pdxJ (NCTC12078_03495).
* Pyridoxine phosphate <=> Pyridoxal phosphate. Pyridoxine phosphate + Oxygen <=> Hydrogen peroxide + Pyridoxal phosphate (R00278, EC 1.4.3.5). Catalysed by pyridoxamine 5'-phosphate oxidase: pdxH (NCTC12078_01381).
* IMP <=> Inosine. IMP + H2O <=> Inosine + Orthophosphate (R01126, EC 3.1.3.5). Catalysed by 5'-nucleotidase: yfkN; 5'/3'-nucleotidase: surE.
* AMP <=> Adenosine. AMP + H2O <=> Adenosine + Orthophosphate (R00183, EC 3.1.3.5). Catalysed by 5'-nucleotidase: yfkN; 5'/3'-nucleotidase: surE.
* Inosine <=> Hypoxanthine. Inosine + Orthophosphate <=> Hypoxanthine + alpha-D-Ribose 1-phosphate (R01863, EC 2.4.2.1). Catalysed by purine-nucleoside phosphorylase: deoD.
* Thiamin monophosphate <=> Thiamine. Thiamin monophosphate + H2O <=> Thiamine + Orthophosphate (R02135, EC 3.1.3.100). Catalysed by ribosome biogenesis GTPase / thiamine phosphate phosphatase: rsgA (NCTC12078_00714).
* Thiamine <=> Thiamin diphosphate. ATP + Thiamine <=> AMP + Thiamin diphosphate (R00619, EC 2.7.6.2). Catalysed by thiamine pyrophosphokinase: thiN (NCTC12078_00063).
* 2-trans,6-trans-Farnesal <=> Farnesoic acid. 2-trans,6-trans-Farnesal + NAD+ + H2O <=> Farnesoic acid + NADH + H+ (R08146, EC 1.2.1.3). Catalysed by aldehyde dehydrogenase (NAD+): calB (NCTC12078_00245).
* Carbamoyl phosphate <=> N-Carbamoyl-L-aspartate. Carbamoyl phosphate + L-Aspartate <=> Orthophosphate + N-Carbamoyl-L-aspartate (R01397, EC 2.1.3.2). Catalysed by aspartate carbamoyltransferase catalytic subunit: pyrB (NCTC12078_00455).
* N-Carbamoyl-L-aspartate <=> (S)-Dihydroorotate. (S)-Dihydroorotate + H2O <=> N-Carbamoyl-L-aspartate (R01993, EC 3.5.2.3). Catalysed by dihydroorotase: lhyD (NCTC12078_01578).
* (S)-Dihydroorotate <=> Orotate. (S)-Dihydroorotate + Quinone <=> Orotate + Hydroquinone (R01868, EC 1.3.5.2). Catalysed by dihydroorotate dehydrogenase: pyrD (NCTC12078_02479).
* Orotate + 5-Phospho-alpha-D-ribose 1-diphosphate <=> Orotidine 5'-phosphate. Orotidine 5'-phosphate + Diphosphate <=> Orotate + 5-Phospho-alpha-D-ribose 1-diphosphate (R01870, EC 2.4.2.10). Catalysed by uridine monophosphate synthetase: pyrE (NCTC12078_01370).
* Orotidine 5'-phosphate <=> UMP. Orotidine 5'-phosphate <=> UMP + CO2 (R00965, EC 4.1.1.23). Catalysed by uridine monophosphate synthetase: pyrE.
* 5-Hydroxyisourate <=> 5-Hydroxy-2-oxo-4-ureido-2,5-dihydro-1H-imidazole-5-carboxylate. 5-Hydroxyisourate + H2O <=> 5-Hydroxy-2-oxo-4-ureido-2,5-dihydro-1H-imidazole-5-carboxylate (R06601, EC 3.5.2.17). Catalysed by 5-hydroxyisourate hydrolase: hiuH (NCTC12078_02423).
* Starch <=> Maltodextrin. Starch + n H2O <=> (n+1) Maltodextrin (R11261, EC 3.2.1.68). Catalysed by isoamylase: treZ (NCTC12078_02142).
* (Gal)1 (GlcNAc)2 (S)1 <=> (Gal)1 (GlcNAc)1 (S)1. G13074 + H2O <=> G01391 + N-Acetyl-D-glucosamine (R07809, EC 3.2.1.52). Catalysed by hexosaminidase: exo_I (NCTC12078_01086).
* (Gal)1 (GlcNAc)2 (S)2 <=> (Gal)1 (GlcNAc)1 (S)1. G13073 + H2O <=> G01391 + N-Acetyl-D-glucosamine 6-sulfate (R07810, EC 3.2.1.52). Catalysed by hexosaminidase: exo_I.
* S-Adenosyl-L-homocysteine <=> S-Ribosyl-L-homocysteine. S-Adenosyl-L-homocysteine + H2O <=> S-Ribosyl-L-homocysteine + Adenine (R00194, EC 3.2.2.9). Catalysed by adenosylhomocysteine nucleosidase: mtnN.
* L-Cystathionine <=> L-Cysteine. L-Cystathionine + H2O <=> L-Cysteine + Ammonia + 2-Oxobutanoate (R01001, EC 4.4.1.1). Catalysed by cystathionine gamma-lyase: metC (NCTC12078_00231).
* 7,8-Dihydroneopterin 3'-triphosphate <=> 6-Pyruvoyltetrahydropterin. 7,8-Dihydroneopterin 3'-triphosphate <=> 6-Pyruvoyltetrahydropterin + Triphosphate (R04286, EC 4.2.3.12). Catalysed by 6-pyruvoyltetrahydropterin/6-carboxytetrahydropterin synthase: NCTC12078_01179.
* L-Serine <=> O-Acetyl-L-serine. L-Serine + Acetyl-CoA <=> O-Acetyl-L-serine + CoA (R00586, EC 2.3.1.30). Catalysed by serine O-acetyltransferase: cysE (NCTC12078_02632).
* (2R)-3-Sulfolactate <=> 3-Sulfopyruvate. (2R)-3-Sulfolactate + NAD+ <=> 3-Sulfopyruvate + NADH + H+ (R07136, EC 1.1.1.37). Catalysed by malate dehydrogenase: mdh.
* N-Acetylornithine <=> L-Ornithine. N-Acetylornithine + H2O <=> Acetate + L-Ornithine (R00669, EC 3.5.1.16). Catalysed by acetylornithine deacetylase: dapE_1.
* L-Serine <=> Pyruvate. L-Serine <=> Pyruvate + Ammonia (R00220, EC 4.3.1.17). Catalysed by L-serine dehydratase: tdcG (NCTC12078_03483).
* 3-Aminopropanal <=> beta-Alanine. 3-Aminopropanal + NAD+ + H2O <=> beta-Alanine + NADH + H+ (R00904, EC 1.2.1.3). Catalysed by aldehyde dehydrogenase (NAD+): calB.
* L-Glutamate + L-Cysteine <=> gamma-L-Glutamyl-L-cysteine. ATP + L-Glutamate + L-Cysteine <=> ADP + Orthophosphate + gamma-L-Glutamyl-L-cysteine (R00894, EC 6.3.2.2). Catalysed by glutamate---cysteine ligase / carboxylate-amine ligase: ybdK (NCTC12078_00967).
* UDP-2-acetamido-2-deoxy-alpha-D-ribo-hex-3-uluronate <=> UDP-2-acetamido-3-amino-2,3-dideoxy-alpha-D-glucuronate. UDP-2-acetamido-2-deoxy-alpha-D-ribo-hex-3-uluronate + L-Glutamate <=> UDP-2-acetamido-3-amino-2,3-dideoxy-alpha-D-glucuronate + 2-Oxoglutarate (R10141, EC 2.6.1.98). Catalysed by UDP-2-acetamido-2-deoxy-ribo-hexuluronate aminotransferase: arnB_1 (NCTC12078_00412).
* Decaprenol phosphate + UDP-N-acetyl-D-glucosamine <=> GlcNAc-pyrophosphoryldecaprenol. UDP-N-acetyl-D-glucosamine + Decaprenol phosphate <=> UMP + GlcNAc-pyrophosphoryldecaprenol (R12075, EC 2.7.8.35). Catalysed by UDP-GlcNAc:undecaprenyl-phosphate/decaprenyl-phosphate GlcNAc-1-phosphate transferase: wecA_1 (NCTC12078_01265), wecA_2 (NCTC12078_01881).
* GlcNAc-pyrophosphoryldecaprenol + dTDP-L-rhamnose <=> Rhamnosyl-N-acetyl-glucosaminyl-decaprenyl diphosphate. dTDP-L-rhamnose + GlcNAc-pyrophosphoryldecaprenol <=> dTDP + Rhamnosyl-N-acetyl-glucosaminyl-decaprenyl diphosphate (R12077, EC 2.4.1.289). Catalysed by N-acetylglucosaminyl-diphospho-decaprenol L-rhamnosyltransferase: wbbL_2 (NCTC12078_02655).
* N4-Acetylaminobutanal <=> 4-Acetamidobutanoate. N4-Acetylaminobutanal + NAD+ + H2O <=> 4-Acetamidobutanoate + NADH + H+ (R05050, EC 1.2.1.3). Catalysed by aldehyde dehydrogenase (NAD+): calB.
* (S)-Malate <=> Pyruvate + CO2. (S)-Malate + NADP+ <=> Pyruvate + CO2 + NADPH + H+ (R00216, EC 1.1.1.40). Catalysed by malate dehydrogenase (oxaloacetate-decarboxylating)(NADP+): maeB (NCTC12078_01411).
* 1-Acyl-sn-glycerol 3-phosphate <=> Phosphatidate. Phosphatidate + CoA <=> 1-Acyl-sn-glycerol 3-phosphate + Acyl-CoA (R02241, EC 2.3.1.51). Catalysed by 1-acyl-sn-glycerol-3-phosphate acyltransferase: NCTC12078_01415.
* 2,5-Dioxopentanoate <=> 2-Oxoglutarate. 2,5-Dioxopentanoate + NADP+ + H2O <=> 2-Oxoglutarate + NADPH + H+ (R00264, EC 1.2.1.3). Catalysed by aldehyde dehydrogenase (NAD+): calB.
* alpha-Carotene <=> Zeinoxanthin. alpha-Carotene + 2 Reduced ferredoxin + H+ + Oxygen <=> Zeinoxanthin + 2 Oxidized ferredoxin + H2O (R07530, EC 1.14.15.24). Catalysed by beta-carotene 3-hydroxylase: NCTC12078_00726.
* Canthaxanthin <=> Phoenicoxanthin. Canthaxanthin + 2 Reduced ferredoxin + H+ + Oxygen <=> Phoenicoxanthin + 2 Oxidized ferredoxin + H2O (R07568, EC 1.14.15.24). Catalysed by beta-carotene 3-hydroxylase: NCTC12078_00726.
* Phoenicoxanthin <=> Astaxanthin. Phoenicoxanthin + 2 Reduced ferredoxin + H+ + Oxygen <=> Astaxanthin + 2 Oxidized ferredoxin + H2O (R07572, EC 1.14.15.24). Catalysed by beta-carotene 3-hydroxylase: NCTC12078_00726.
* Phenylpyruvate <=> L-Phenylalanine. L-Phenylalanine + 2-Oxoglutarate <=> Phenylpyruvate + L-Glutamate (R00694, EC 2.6.1.1, 2.6.1.9). Catalysed by aspartate aminotransferase: NCTC12078_00653, NCTC12078_00700, aspC; histidinol-phosphate aminotransferase: hisC.
* Succinate semialdehyde <=> Succinate. Succinate semialdehyde + NAD+ + H2O <=> Succinate + NADH + H+ (R00713, EC 1.2.1.16). Catalysed by succinate-semialdehyde dehydrogenase / glutarate-semialdehyde dehydrogenase: sad.
* Succinate semialdehyde <=> Succinate. Succinate semialdehyde + NADP+ + H2O <=> Succinate + NADPH + H+ (R00714, EC 1.2.1.16, 1.2.1.79). Catalysed by succinate-semialdehyde dehydrogenase / glutarate-semialdehyde dehydrogenase: sad.
* alpha-D-Glucose 6-phosphate <=> D-Glucose 1-phosphate. D-Glucose 1-phosphate <=> alpha-D-Glucose 6-phosphate (R00959, EC 5.4.2.2). Catalysed by phosphoglucomutase: pgcA.
* L-Ornithine <=> D-Ornithine (R00672, EC 5.1.1.12). Catalysed by ornithine racemase: NCTC12078_01023.
* L-Glutamate 5-semialdehyde <=> L-Glutamate. L-Glutamate 5-semialdehyde + NADP+ + H2O <=> L-Glutamate + NADPH + H+ (R13148, EC 1.2.1.88). Catalysed by 1-pyrroline-5-carboxylate dehydrogenase: rocA (NCTC12078_00124).
* UDP-N-acetyl-alpha-D-glucosamine <=> UDP-N-acetyl-D-mannosamine (R00420, EC 5.1.3.14). Catalysed by UDP-N-acetylglucosamine 2-epimerase (non-hydrolysing): wecB (NCTC12078_00923).
* Hexadecanoic acid <=> Palmitoyl-CoA. ATP + Hexadecanoic acid + CoA <=> AMP + Palmitoyl-CoA + Diphosphate (R01280, EC 6.2.1.3). Catalysed by long-chain-fatty-acid---CoA ligase: NCTC12078_03442, NCTC12078_03502.
* Ubiquinone + NADH + H+ => Ubiquinol + NAD+. Ubiquinone + NADH + H+ + 4 H+ <=> Ubiquinol + NAD+ + 4 H+ (R11945, EC 7.1.1.2). Catalysed by NADH-quinone oxidoreductase subunit A: ndhC (NCTC12078_01462); NADH-quinone oxidoreductase subunit B: nqo6 (NCTC12078_01463); NADH-quinone oxidoreductase subunit C: nqo5 (NCTC12078_01464); NADH-quinone oxidoreductase subunit D: nqo4 (NCTC12078_01465); NADH-quinone oxidoreductase subunit E: nqo2 (NCTC12078_01466); NADH-quinone oxidoreductase subunit F: nqo1 (NCTC12078_01467); NADH-quinone oxidoreductase subunit G: nqo3 (NCTC12078_01469); NADH-quinone oxidoreductase subunit H: nuoH (NCTC12078_01470); NADH-quinone oxidoreductase subunit I: nqo9 (NCTC12078_01471); NADH-quinone oxidoreductase subunit J: nuoJ (NCTC12078_01472); NADH-quinone oxidoreductase subunit K: nuoK (NCTC12078_01473); NADH-quinone oxidoreductase subunit L: nuoL (NCTC12078_01474); NADH-quinone oxidoreductase subunit M: nuoM (NCTC12078_01475).
* D-Ribose 5-phosphate <=> 5-Phospho-alpha-D-ribose 1-diphosphate. ATP + D-Ribose 5-phosphate <=> AMP + 5-Phospho-alpha-D-ribose 1-diphosphate (R01049, EC 2.7.6.1). Catalysed by ribose-phosphate pyrophosphokinase: prs (NCTC12078_02428).
* 2-Oxoadipate <=> Glutaryl-CoA. 2-Oxoadipate + CoA + NAD+ <=> Glutaryl-CoA + CO2 + NADH + H+ (R01933, EC 1.2.1.-). Catalysed by dihydrolipoyl dehydrogenase: NCTC12078_00224, pdhD, NCTC12078_02998; 2-oxoglutarate dehydrogenase E2 component (dihydrolipoamide succinyltransferase): sucB, pdhC_2.
* Malonyl-[acyl-carrier protein] + Hexadecanoyl-[acp] <=> 3-Oxostearoyl-[acp]. Hexadecanoyl-[acp] + Malonyl-[acyl-carrier protein] <=> 3-Oxostearoyl-[acp] + Acyl-carrier protein + CO2 (R07762, EC 2.3.1.179, 2.3.1.41). Catalysed by 3-oxoacyl-[acyl-carrier-protein] synthase I: fabB; 3-oxoacyl-[acyl-carrier-protein] synthase II: fabF_2, fabF_3, fabF_4.
* 3-Oxostearoyl-[acp] <=> (3R)-3-Hydroxyoctadecanoyl-[acyl-carrier protein]. 3-Oxostearoyl-[acp] + NADPH + H+ <=> (3R)-3-Hydroxyoctadecanoyl-[acyl-carrier protein] + NADP+ (R07763, EC 1.1.1.100). Catalysed by 3-oxoacyl-[acyl-carrier protein] reductase: xecE, fabG_4, fabG_5.
* (3R)-3-Hydroxyoctadecanoyl-[acyl-carrier protein] <=> (2E)-Octadecenoyl-[acp]. (3R)-3-Hydroxyoctadecanoyl-[acyl-carrier protein] <=> (2E)-Octadecenoyl-[acp] + H2O (R07764, EC 2.3.1.-, 4.2.1.-). Catalysed by 3-hydroxyacyl-[acyl-carrier-protein] dehydratase: fabZ, NCTC12078_01976.
* (2E)-Octadecenoyl-[acp] <=> Octadecanoyl-[acyl-carrier protein]. (2E)-Octadecenoyl-[acp] + NADH + H+ <=> Octadecanoyl-[acyl-carrier protein] + NAD+ (R07765, EC 1.3.1.9). Catalysed by enoyl-[acyl-carrier protein] reductase I: fabI; enoyl-[acyl-carrier protein] reductase II: NCTC12078_03488.
* Links beta-Carotene and Zeaxanthin. beta-Carotene + 4 Reduced ferredoxin + 2 H+ + 2 Oxygen <=> Zeaxanthin + 4 Oxidized ferredoxin + 2 H2O (R09747, EC 1.14.15.24). Catalysed by beta-carotene 3-hydroxylase: NCTC12078_00726.
* Acyl-carrier protein <=> Pantetheine 4'-phosphate. Acyl-carrier protein + H2O <=> Pantetheine 4'-phosphate + Apo-[acyl-carrier protein] (R01623, EC 3.1.4.14). Catalysed by acyl carrier protein phosphodiesterase: NCTC12078_02719.
* Hexadecanoyl-[acp] <=> Hexadecenoyl-[acyl-carrier protein]. Hexadecanoyl-[acp] + 2 Reduced ferredoxin + Oxygen + 2 H+ <=> Hexadecenoyl-[acyl-carrier protein] + 2 Oxidized ferredoxin + 2 H2O (R08161, EC 1.14.19.2). Catalysed by acyl-[acyl-carrier protein] desaturase: desA1 (NCTC12078_00373).

The pathway described above: Metabolic pathways - Chryseobacterium taihuense
KEGG pathway ctai01100
